One subsystem of AGORA2 Klebsiella pneumoniae subsp pneumoniae ST258 K28BO, a genome-scale metabolic model of Klebsiella pneumoniae subsp pneumoniae ST258 K28BO, version 2.01: 29 reactions and 65 genes.
Reactions are grouped by the subsystem they have in other AGORA2 strains.

- ammonioacetone + H2O + O2 → Hydrogen peroxide + methylglyoxal + Ammonium in the cytoplasm. Aminoacetone:Oxygen Oxidoreductase (Deaminating) (Flavin-Containing) (EC 1.4.3.21, 1.4.3.4, 1.4.3.6), encoded by BN427_RS05405. Rhea 28189; KEGG R02529; MetaNetX MNXR95149.
- L-aspartate + ATP → 4-Phospho-L-aspartate + ADP in the cytoplasm. aspartate kinase, irreversible, encoded by BN427_RS22110 or BN427_RS07020 or BN427_RS09685 or WP_002883014.1 or BN427_RS06955.
- L-Aspartate 4-semialdehyde + NADP+ + phosphate ⇌ 4-Phospho-L-aspartate + H+ + NADPH in the cytoplasm. aspartate-semialdehyde dehydrogenase (EC 1.2.1.11), encoded by BN427_RS23395 or BN427_RS05065 or WP_002920570.1 or WP_002913227.1 or WP_002905425.1 or WP_002920570.1 or WP_002913227.1 or WP_002905425.1 or BN427_RS05065 or BN427_RS23395. MetaNetX MNXR832.
- Choline sulfate + H2O → Choline + H+ + sulfate in the cytoplasm. Choline sulfate sulfohydrolase (EC 3.1.6.6), encoded by BN427_RS11250. MetaNetX MNXR1156.
- Choline + NAD+ → betaine aldehyde + H+ + NADH in the cytoplasm. choline dehydrogenase (EC 1.1.1.-, 1.1.1.1), encoded by BN427_RS03615 or WP_004150827.1 or BN427_RS18325 or BN427_RS27165 or WP_002901714.1 or WP_002886990.1 or BN427_RS04880 or BN427_RS10225 or WP_002901258.1 or WP_004151164.1 or WP_032459268.1 or BN427_RS00145 or BN427_RS10405 or WP_002904422.1. Rhea 33054; KEGG R08557; MetaNetX MNXR96697.
- betaine aldehyde + H2O + NAD+ → glycine betaine + 2 H+ + NADH in the cytoplasm. betaine-aldehyde dehydrogenase (EC 1.2.1.8), encoded by BN427_RS03610. Rhea 15308; KEGG R02565; MetaNetX MNXR96237.
- betaine aldehyde + H2O + NADP+ → glycine betaine + 2 H+ + NADPH in the cytoplasm. betaine-aldehyde dehydrogenase (EC 1.2.1.8), encoded by BN427_RS03610. Rhea 30070; KEGG R02566; MetaNetX MNXR96238.
- creatine + H2O ⇌ Sarcosine + Urea in the cytoplasm. Creatine amidinohydrolase, encoded by BN427_RS24545.
- L-homoserine + NAD+ ⇌ L-Aspartate 4-semialdehyde + H+ + NADH in the cytoplasm. homoserine dehydrogenase (NADH) (EC 1.1.1.3), encoded by BN427_RS07020 or BN427_RS09685 or BN427_RS09685 or BN427_RS07020. MetaNetX MNXR3044.
- L-homoserine + NADP+ ⇌ L-Aspartate 4-semialdehyde + H+ + NADPH in the cytoplasm. homoserine dehydrogenase (NADPH) (EC 1.1.1.3), encoded by BN427_RS07020 or BN427_RS09685 or BN427_RS07020 or BN427_RS09685. MetaNetX MNXR3045.
- ATP + L-homoserine → ADP + H+ + O-phosphonato-L-homoserine(2-) in the cytoplasm. homoserine kinase (EC 2.7.1.39), encoded by BN427_RS09680 or WP_002887853.1. Rhea 13988; KEGG R01771; MetaNetX MNXR100737.
- H2O + O-phosphonato-L-homoserine(2-) → phosphate + L-threonine in the cytoplasm. Threonine Synthase (EC 4.2.3.1), encoded by WP_002887863.1 or BN427_RS09675. KEGG R01466; MetaNetX MNXR104846.
- L-threonine → Acetaldehyde + Glycine in the cytoplasm. Threonine aldolase, encoded by WP_002896404.1 or BN427_RS16550.
- Glycine + H+ + Lipoylprotein → S-Aminomethyldihydrolipoylprotein + CO2 in the cytoplasm. glycine-cleavage complex (EC 1.4.4.2), encoded by BN427_RS20360 or WP_002909092.1. MetaNetX MNXR55549.
- S-Aminomethyldihydrolipoylprotein + 5,6,7,8-Tetrahydrofolate → Dihydrolipolprotein + 5,10-Methylenetetrahydrofolate + Ammonium in the cytoplasm. glycine cleavage complex (EC 2.1.2.10), encoded by (BN427_RS20350 and BN427_RS20355) or BN427_RS11290 or WP_004152007.1. MetaNetX MNXR82977.
- Dihydrolipolprotein + NAD+ → H+ + Lipoylprotein + NADH in the cytoplasm. glycine-cleavage complex (EC 1.8.1.4), encoded by (BN427_RS20360 and BN427_RS20355) or (unknown gene and BN427_RS20355 and unknown gene). MetaNetX MNXR2572.
- Acetyl-CoA + Glycine → L-2-amino-3-oxobutanoic acid + CoA in the cytoplasm. glycine C-acetyltransferase irreversible, encoded by BN427_RS15410.
- NAD+ + L-threonine → L-2-amino-3-oxobutanoic acid + H+ + NADH in the cytoplasm. L-threonine dehydrogenase (EC 1.1.1.103), encoded by WP_004232851.1 or BN427_RS15415 or BN427_RS15415 or WP_004232851.1. MetaNetX MNXR69968.
- L-threonine → 2-Oxobutanoate + Ammonium in the cytoplasm. L-Threonine Deaminase (EC 4.3.1.19), encoded by BN427_RS02840 or BN427_RS06875. KEGG R00996; MetaNetX MNXR104714.
- H2O + H+ + O-Carbamoyl-L-serine ⇌ CO2 + 2 Ammonium + Pyruvate in the cytoplasm. O-carbamoyl-L-serine ammonia-lyase (decarboxylating; pyruvate-forming), encoded by WP_004151445.1 or WP_002915259.1.
- Pyruvate + L-serine ⇌ L-alanine + 3-hydroxypyruvate in the cytoplasm. serine-pyruvate aminotransferase (EC 2.6.1.51), encoded by BN427_RS01360 and BN427_RS01360. KEGG R00585; MetaNetX MNXR104504.
- H+ + 3-hydroxypyruvate + NADH ⇌ D-glycerate + NAD+ in the cytoplasm. glycerate dehydrogenase (EC 1.1.1.29), encoded by WP_002901726.1 or WP_002901726.1. MetaNetX MNXR2769.
- H+ + 3-hydroxypyruvate + NADPH ⇌ D-glycerate + NADP+ in the cytoplasm. Glycerate dehydrogenase (NADP) (EC 1.1.1.79, 1.1.1.81), encoded by WP_002901726.1 or WP_002901726.1. MetaNetX MNXR3016.
- 3-Phospho-D-glycerate + NAD+ ⇌ 3-phosphonatooxypyruvate(3-) + H+ + NADH in the cytoplasm. 3-Phospho-D-glycerateNAD+ 2-oxidoreductase (EC 1.1.1.95), encoded by BN427_RS17660 or BN427_RS06200 or BN427_RS19480 or WP_002916493.1 or BN427_RS20320. MetaNetX MNXR4184.
- 3-phosphonatooxypyruvate(3-) + L-glutamate → 2-Oxoglutarate + O-Phospho-L-serine in the cytoplasm. Phosphoserine Transaminase (EC 2.6.1.52), encoded by BN427_RS14295. Rhea 14332; KEGG R04173; MetaNetX MNXR103225.
- H2O + O-Phospho-L-serine → phosphate + L-serine in the cytoplasm. Phosphoserine Phosphatase (L-Serine) (EC 3.1.3.3), encoded by WP_002887797.1 or BN427_RS18205 or BN427_RS09765. Rhea 21211; KEGG R00582; MetaNetX MNXR103260.
- Hydrogen sulfide + L-serine → L-cysteine + H2O in the cytoplasm. L-Serine hydro-lyase (adding homocysteine), encoded by BN427_RS28085 or WP_032459233.1. MetaNetX MNXR35532.
- L-serine + 5,6,7,8-Tetrahydrofolate → Glycine + H2O + 5,10-Methylenetetrahydrofolate in the cytoplasm. glycine hydroxymethyltransferase, encoded by BN427_RS11060 or WP_002914027.1 or BN427_RS21205.
- D-serine → Ammonium + Pyruvate in the cytoplasm. d_Serine deaminase (EC 4.3.1.18), encoded by WP_002923300.1 or BN427_RS03325. MetaNetX MNXR84189.

Subsystem: Glycine, serine, alanine, and threonine metabolism